Transport in an organism or community that the file does not name
Subsystem of azo_vine (PNNL-CompBio/CONCERTO), a genome-scale metabolic model of an organism or community that the file does not name. It holds 30 reactions and 32 genes.

reaction | equation | compartment | EC | gene rule | PMID
NADH: quinone oxidoreductas, NQR-type | 4 H+ [cytosol] + Ubiquinone-8 [cytosol] + Sodium [cytosol] + Nicotinamide adenine dinucleotide - reduced [cytosol] <-> 3 H+ [periplasm] + Nicotinamide adenine dinucleotide [cytosol] + Sodium [periplasm] + Ubiquinol-8 [cytosol] | several | - | Avin_14600 and Avin_14630 and Avin_14610 and Avin_14640 and Avin_14620 and Avin_14590 | -
Iron (II) transport via ABC system | Fe2+ [extracellular space] + ATP [cytosol] + H2O [cytosol] -> H+ [cytosol] + ADP [cytosol] + Phosphate [cytosol] + Fe2+ [cytosol] | several | - | (Avin_22720 and Avin_22730) or (Avin_47490 and Avin_47500) | -
D-fructose transport via PEP:Pyr PTS | Phosphoenolpyruvate [cytosol] + D-Fructose [extracellular space] -> D-Fructose 1-phosphate [cytosol] + Pyruvate [cytosol] | several | - | Avin_12210 | -
D-gluconate transport via proton symport, reversible | H+ [extracellular space] + D-Gluconate [extracellular space] <-> H+ [cytosol] + D-Gluconate [cytosol] | several | - | Avin_22470 or Avin_22470 or Avin_22470 | -
Glycerol transport via channel | Glycerol [cytosol] <-> Glycerol [extracellular space] | several | - | Avin_45700 | -
Ammonia reversible transport | Ammonium [extracellular space] <-> Ammonium [cytosol] | several | - | Avin_47780 | -
Phosphate transport via ABC system | ATP [cytosol] + H2O [cytosol] + Phosphate [extracellular space] -> H+ [cytosol] + ADP [cytosol] + 2 Phosphate [cytosol] | several | 3.6.3.27 | Avin_48570 | -
D-ribose transport via ABC system | ATP [cytosol] + H2O [cytosol] + D-Ribose [extracellular space] -> H+ [cytosol] + D-Ribose [cytosol] + ADP [cytosol] + Phosphate [cytosol] | several | 3.6.3.17 | Avin_04030 or Avin_37920 or Avin_49230 or Avin_50320 or Avin_51630 or (Avin_22090 and Avin_22100 and Avin_50300 and Avin_50310) | -
Spermidine transport via ABC system | Spermidine [extracellular space] + ATP [cytosol] + H2O [cytosol] -> H+ [cytosol] + ADP [cytosol] + Phosphate [cytosol] + Spermidine [cytosol] | several | 3.6.3.31 | Avin_48750 and Avin_48740 and Avin_48730 and Avin_48760 | -
Magnesium transport via ABC system | ATP [cytosol] + Magnesium [extracellular space] + H2O [cytosol] -> H+ [cytosol] + Magnesium [cytosol] + ADP [cytosol] + Phosphate [cytosol] | several | 3.6.3.2 | Avin_02480 | -
Copper transport via ABC system | Copper [extracellular space] + ATP [cytosol] + H2O [cytosol] -> H+ [cytosol] + ADP [cytosol] + Phosphate [cytosol] + Copper [cytosol] | several | 3.6.3.4 | Avin_19880 | -
N2tr | Nitrogen [extracellular space] <-> Nitrogen [cytosol] | several | - | - | -
Raffinose transport transport via diffusion extracellular to periplasm | Raffinose [extracellular space] <-> Raffinose [periplasm] | several | - | Avin_52180 | -
Raffinose hydrolase | H2O + Raffinose -> D-Fructose + Melibiose | periplasm | 3.2.1.26 | Avin_52230 | -
2 hydroxybutyrate transport (extracellular to periplasm) | 2 Hydroxybutyrate [extracellular space] <-> 2 Hydroxybutyrate [periplasm] | several | - | - | -
2 hydroxybutyrate transport (periplasm to cytoplasm) | H+ [periplasm] + 2 Hydroxybutyrate [periplasm] <-> H+ [cytosol] + 2 Hydroxybutyrate [cytosol] | several | - | - | -
Glyoxylate transport (extracellular to periplasm) | Glyoxylate [extracellular space] <-> Glyoxylate [periplasm] | several | - | - | -
Glyoxylate transport (periplasm to cytoplasm) | H+ [periplasm] + Glyoxylate [periplasm] <-> H+ [cytosol] + Glyoxylate [cytosol] | several | - | - | -
Glycogen transport (extracellular to periplasm) | Glycogen [extracellular space] <-> Glycogen [periplasm] | several | - | - | -
Glycogen transport (periplasm to cytoplasm) | H+ [periplasm] + Glycogen [periplasm] <-> H+ [cytosol] + Glycogen [cytosol] | several | - | - | -
D-Arabitol transport (extracellular to periplasm) | D-Arabitol [extracellular space] <-> D-Arabitol [periplasm] | several | - | - | -
D-Arabitol transport (periplasm to cytoplasm) | H+ [periplasm] + D-Arabitol [periplasm] <-> H+ [cytosol] + D-Arabitol [cytosol] | several | - | - | -
Xylitol transport (extracellular to periplasm) | Xylitol [extracellular space] <-> Xylitol [periplasm] | several | - | - | -
Xylitol transport (periplasm to cytoplasm) | H+ [periplasm] + Xylitol [periplasm] <-> H+ [cytosol] + Xylitol [cytosol] | several | - | - | -
L Sorbose transport (extracellular to periplasm) | L Sorbose [extracellular space] <-> L Sorbose [periplasm] | several | - | - | -
L Sorbose transport (periplasm to cytoplasm) | H+ [periplasm] + L Sorbose [periplasm] <-> H+ [cytosol] + L Sorbose [cytosol] | several | - | - | -
5-Aminopentanoate transport (extracellular) | 5-Aminopentanoate [extracellular space] <-> 5-Aminopentanoate [periplasm] | several | - | - | -
5-Aminopentanoate transport (periplasm to cytoplasm) | H+ [periplasm] + 5-Aminopentanoate [periplasm] <-> H+ [cytosol] + 5-Aminopentanoate [cytosol] | several | - | - | -
Malonate transport (extracellular) | Malonate [extracellular space] <-> Malonate [periplasm] | several | - | - | -
Malonate transport (periplasm to cytoplasm) | H+ [periplasm] + Malonate [periplasm] <-> H+ [cytosol] + Malonate [cytosol] | several | - | - | -

Genes: Avin_14600, Avin_14630, Avin_14610, Avin_14640, Avin_14620, Avin_14590, Avin_22720, Avin_22730, Avin_47490, Avin_47500, Avin_12210, Avin_22470, Avin_45700, Avin_47780, Avin_48570, Avin_04030, Avin_37920, Avin_49230, Avin_50320, Avin_51630, Avin_22090, Avin_22100, Avin_50300, Avin_50310, Avin_48750, Avin_48740, Avin_48730, Avin_48760, Avin_02480, Avin_19880, Avin_52180, Avin_52230